One subsystem of Sinorhizobium_meliloti_1021 (zoey-rw/soil_microbe_GEMs), a genome-scale metabolic model of Sinorhizobium meliloti 1021: 31 reactions and 32 genes.
The model file names no subsystems; reactions are grouped by the subsystem or pathway that their identifiers have in BiGG, VMH, KEGG or MetaCyc, so a group may be only a fragment of its pathway.

1. Delta-aminolevulinic acid dehydratase, EC 4.2.1.24
   2 5-Aminolevulinate -> 2 H2O + H+ + Porphobilinogen  (cytoplasm)
   Genes: COBRAProtein844 [smc01766] or unknown gene

2. Porphobilinogen deaminase, EC 4.3.1.8
   H2O + 4 Porphobilinogen -> 4 NH3 + Hydroxymethylbilane  (cytoplasm)
   Genes: COBRAProtein1206 [smc03231]

3. Uroporphyrinogen-III synthase, EC 4.2.1.75
   Hydroxymethylbilane <-> H2O + UroporphyrinogenIII  (cytoplasm)
   Genes: COBRAProtein1207 [smc03232]

4. Uroporphyrinogen III decarboxylase, EC 4.1.1.37
   4 H+ + UroporphyrinogenIII <-> 4 CO2 + CoproporphyrinogenIII  (cytoplasm)
   Genes: COBRAProtein1117 [smc02794]

5. Coproporphyrinogen III oxidase, EC 1.3.3.3
   O2 + 2 H+ + CoproporphyrinogenIII <-> 2 H2O + 2 CO2 + ProtoporphyrinogenIX  (cytoplasm)
   Genes: COBRAProtein495 [smc00180]

6. Protoporphyrinogen-IX:oxygen oxidoreductase, EC 1.3.3.4
   3 O2 + 2 ProtoporphyrinogenIX -> 6 H2O + 2 Protoporphyrin  (cytoplasm)
   Genes: unknown gene

7. Protoporphyrin ferrochelatase, EC 4.99.1.1
   Protoporphyrin + Fe2+ <-> Heme + 2 H+  (cytoplasm)
   Genes: COBRAProtein1274 [smc04019]

8. Protoheme IX farnesyltransferase, EC 2.5.1.-
   H2O + Heme + Farnesyldiphosphate <-> PPi + hemeO  (cytoplasm)
   Genes: COBRAProtein539 [smc00450]

9. Heme A synthase, EC 1.3.-.-
   H2O + NAD + hemeO -> NADH + H+ + hemeA  (cytoplasm)
   Genes: COBRAProtein853 [smc01800]

10. Uroporphyrin-III C-methyltransferase, EC 2.1.1.107
   2 S-Adenosyl-L-methionine + UroporphyrinogenIII <-> 2 S-Adenosyl-homocysteine + H+ + Precorrin 2  (cytoplasm)
   Genes: COBRAProtein1329 [smc04284] or COBRAProtein682 [smc01053] or COBRAProtein336 [smb20987]

11. Precorrin-2 C(20)-methyltransferase, EC 2.1.1.130
   S-Adenosyl-L-methionine + Precorrin 2 <-> S-Adenosyl-homocysteine + H+ + Precorrin 3A  (cytoplasm)
   Genes: COBRAProtein1189 [smc03191]

12. Precorrin-3B C(17)-methyltransferase, EC 2.1.1.131
   S-Adenosyl-L-methionine + Precorrin 3B <-> S-Adenosyl-homocysteine + 2 H+ + Precorrin 4  (cytoplasm)
   Genes: COBRAProtein1188 [smc03190]

13. Precorrin-4 C(11)-methyltransferase, EC 2.1.1.133
   S-Adenosyl-L-methionine + Precorrin 4 <-> S-Adenosyl-homocysteine + H+ + Precorrin 5  (cytoplasm)
   Genes: COBRAProtein1185 [smc03187]

14. Precorrin 6A synthase, EC 2.1.1.152
   H2O + S-Adenosyl-L-methionine + Precorrin 5 <-> S-Adenosyl-homocysteine + Acetate + 2 H+ + Precorrin 6A  (cytoplasm)
   Genes: COBRAProtein1192 [smc03194]

15. Precorrin-6Y C5,15-methyltransferase, EC 2.1.1.132
   2 S-Adenosyl-L-methionine + Precorrin 6B <-> CO2 + 2 S-Adenosyl-homocysteine + 3 H+ + Precorrin 8  (cytoplasm)
   Genes: COBRAProtein1186 [smc03188]

16. Precorrin-8X methylmutase, EC 5.4.99.61
   2 H+ + Precorrin 8 <-> Hydrogenobyrinate  (cytoplasm)
   Genes: COBRAProtein1190 [smc03192]

17. Hydrogenobyrinic acid a,c-diamide synthase, EC 6.3.5.9
   H2O + 2 ATP + 2 L-Glutamine + Hydrogenobyrinate <-> 2 ADP + PPi + 2 L-Glutamate + H+ + Hydrogenobyrinate diamide  (cytoplasm)
   Genes: COBRAProtein1328 [smc04282]

18. L-Glutamyl-tRNA(Glu) synthetase, EC 6.1.1.17
   ATP + L-Glutamate + tRNA-Glu -> PPi + AMP + L-Glutamyl-tRNA-Glu  (cytoplasm)
   Genes: COBRAProtein1182 [smc03172]

19. adenosylcobyric acid synthase (glutamine-hydrolysing), EC 6.3.5.10
   4 H2O + 4 ATP + 4 L-Glutamine + Adenosyl cobyrinate diamide <-> 4 ADP + 4 Phosphate + 4 L-Glutamate + 4 H+ + Adenosylcobyric acid  (cytoplasm)
   Genes: COBRAProtein1335 [smc04309]

20. Adenosylcobinamide-phosphate synthase, EC 6.3.1.10
   ATP + (R)-1-Aminopropan-2-yl phosphate + Adenosylcobyric acid <-> ADP + Phosphate + H+ + Adenosyl cobinamide phosphate  (cytoplasm)
   Genes: COBRAProtein1326 [smc04279]

21. Adenosylcobinamide-phosphate guanylyltransferase, EC 2.7.7.62
   GTP + H+ + Adenosyl cobinamide phosphate <-> PPi + Adenosylcobinamide-GDP  (cytoplasm)
   Genes: COBRAProtein1334 [smc04305]

22. Cobalamin synthase, EC 2.7.8.26
   H+ + alpha-Ribazole + Adenosylcobinamide-GDP <-> GMP + Calomide  (cytoplasm)
   Genes: COBRAProtein1309 [smc04215]

23. Hydrogenobyrinic acid a,c-diamide cobaltochelatase, EC 6.6.1.2
   H2O + ATP + Co2+ + Hydrogenobyrinate diamide <-> ADP + Phosphate + 4 H+ + Cob(II)yrinate diamide  (cytoplasm)
   Genes: COBRAProtein1332 [smc04303] and COBRAProtein596 [smc00700] and COBRAProtein597 [smc00701] and COBRAProtein1333 [smc04304]

24. Cob(II)yrinic acid a,c-diamide reductase, EC 1.16.8.1
   FMNH2 + 2 Cob(II)yrinate diamide <-> FMN + 3 H+ + 2 Cob(I)yrinate diamide  (cytoplasm)
   Genes: unknown gene

25. Cob(I)yrinic acid a,c-diamide adenosyltransferase, EC 2.5.1.17
   ATP + Cob(I)yrinate diamide <-> Triphosphate + Adenosyl cobyrinate diamide  (cytoplasm)
   Genes: COBRAProtein1331 [smc04302]

26. Precorrin-6A reductase, EC 1.3.1.54
   NADP + Precorrin 6B <-> NADPH + 3 H+ + Precorrin 6A  (cytoplasm)
   Genes: COBRAProtein1187 [smc03189]

27. Precorrin-3B synthase, EC 1.14.13.83
   0.5 O2 + Precorrin 3A <-> Precorrin 3B  (cytoplasm)
   Genes: COBRAProtein1191 [smc03193]

28. Threonine phosphate synthase, EC 2.7.1.177
   ATP + L-Threonine <-> ADP + H+ + L-Threonine phosphate  (cytoplasm)
   Genes: unknown gene

29. Threonine-phosphate decarboxylase, EC 4.1.1.81
   H+ + L-Threonine phosphate -> CO2 + (R)-1-Aminopropan-2-yl phosphate  (cytoplasm)
   Genes: COBRAProtein1327 [smc04281]

30. Nicotinate-nucleotide---dimethylbenzimidazole phosphoribosyltransferase, EC 2.4.2.21
   Nicotinate ribonucleotide + Dimethylbenzimidazole <-> H+ + Niacin + alpha-Ribazole 5'-phosphate  (cytoplasm)
   Genes: COBRAProtein1308 [smc04214]

31. Alpha-ribazole phosphatase, EC 3.1.3.73
   H2O + alpha-Ribazole 5'-phosphate -> Phosphate + alpha-Ribazole  (cytoplasm)
   Genes: unknown gene

Genes: COBRAProtein1182, COBRAProtein844, COBRAProtein1206, COBRAProtein1207, COBRAProtein1117, COBRAProtein495, COBRAProtein1274, COBRAProtein539, COBRAProtein853, COBRAProtein1327, COBRAProtein1308, COBRAProtein1329, COBRAProtein682, COBRAProtein336, COBRAProtein1189, COBRAProtein1191, COBRAProtein1188, COBRAProtein1185, COBRAProtein1192, COBRAProtein1187, COBRAProtein1186, COBRAProtein1190, COBRAProtein1328, COBRAProtein1332, COBRAProtein596, COBRAProtein597, COBRAProtein1333, COBRAProtein1331, COBRAProtein1335, COBRAProtein1326, COBRAProtein1334, COBRAProtein1309

Subsystem: Porphyrin and chlorophyll metabolism